HBEC_with_HMPV_VBOF (MSBIDynamics/HMPV-Host-VBOF): Cholesterol metabolism
Organism: Homo sapiens
27 reactions and 17 genes.
The model file names no subsystems; reactions are grouped by the subsystem or pathway that their identifiers have in BiGG, VMH, KEGG or MetaCyc, so a group may be only a fragment of its pathway.

1. Acetyl-CoA C-acetyltransferase, EC 2.3.1.9
   2 Acetyl-CoA => Acetoacetyl-CoA + CoA  (cytosol)
   Genes: ACAT2

2. Hydroxymethylglutaryl CoA synthase, EC 2.3.3.10
   Acetoacetyl-CoA + Acetyl-CoA + H2O => CoA + H+ + Hydroxymethylglutaryl CoA  (cytosol)
   Genes: HMGCS1 or HMGCS1

3. Dimethylallyltranstransferase, EC 2.5.1.1
   Dimethylallyl diphosphate + Isopentenyl diphosphate => Geranyl diphosphate + Diphosphate  (peroxisome/glyoxysome)
   Genes: FDPS

4. Geranyltranstransferase, EC 2.5.1.10
   Geranyl diphosphate + Isopentenyl diphosphate => Farnesyl diphosphate + Diphosphate  (peroxisome/glyoxysome)
   Genes: FDPS

5. C-4 sterol methyl oxidase (4,4-dimethylzymosterol)
   4 4 dimethylzymosterol + 3 H+ + 3 NADPH + 3 O2 => 4 Methylzymosterol intermediate 1 + 4 H2O + 3 NADP+  (endoplasmic reticulum)
   Genes: MSMO1

6. C-3 sterol dehydrogenase (4-methylzymosterol)
   4 Methylzymosterol intermediate 1 + NADP+ => 4 Methylzymosterol intermediate 2 + CO2 + H+ + NADPH  (endoplasmic reticulum)
   Genes: NSDHL

7. C-4 methyl sterol oxidase
   4 Methylzymosterol intermediate 2 + NADP+ + O2 => CO2 + H+ + NADPH + Zymosterol intermediate 2  (endoplasmic reticulum)
   Genes: NSDHL

8. C-3 sterol keto reductase (zymosterol)
   H+ + NADPH + Zymosterol intermediate 2 => NADP+ + Zymosterol  (endoplasmic reticulum)
   Genes: HSD17B4

9. 24-dehydrocholesterol reductase [Precursor]
   FADH2 + Zymosterol => FAD + 5alpha-cholest-8-en-3beta-ol  (endoplasmic reticulum)
   Genes: DHCR24

10. 3-beta-hydroxysteroid-delta(8),delta(7)-isomerase, EC 5.3.3.5
   5alpha-cholest-8-en-3beta-ol => 5alpha-Cholest-7-en-3beta-ol  (endoplasmic reticulum)
   Genes: EBP

11. Lathosterol oxidase, EC 1.14.21.6
   H+ + 5alpha-Cholest-7-en-3beta-ol + NADPH + O2 => Cholesta-5,7-dien-3beta-ol + 2 H2O + NADP+  (endoplasmic reticulum)
   Genes: SC5D

12. 7-dehydrocholesterol reductase, EC 1.3.1.21
   Cholesta-5,7-dien-3beta-ol + H+ + NADPH => Chsterol c + NADP+  (endoplasmic reticulum)
   Genes: DHCR7

13. 3-beta-hydroxysteroid-delta(8),delta(7)-isomerase, EC 5.3.3.5
   Zymosterol => 5alpha-Cholesta-7,24-dien-3beta-ol  (endoplasmic reticulum)
   Genes: EBP

14. 24-dehydrocholesterol reductase [Precursor]
   5alpha-Cholesta-7,24-dien-3beta-ol + FADH2 => FAD + 5alpha-Cholest-7-en-3beta-ol  (endoplasmic reticulum)
   Genes: DHCR24

15. Lathosterol oxidase
   5alpha-Cholesta-7,24-dien-3beta-ol + H+ + NADPH + O2 => 7-Dehydrodesmosterol + 2 H2O + NADP+  (endoplasmic reticulum)
   Genes: SC5D

16. 7-dehydrocholesterol reductase, EC 1.3.1.21
   7-Dehydrodesmosterol + H+ + NADPH => Desmosterol; 3beta-cholesta-5,24-dien-3-ol + NADP+  (endoplasmic reticulum)
   Genes: DHCR7

17. 24-dehydrocholesterol reductase [Precursor]
   Desmosterol; 3beta-cholesta-5,24-dien-3-ol + FADH2 => Chsterol c + FAD  (endoplasmic reticulum)
   Genes: DHCR24

18. C-4 methyl sterol oxidase
   4 Methylzymosterol intermediate 2 + NAD+ + O2 => CO2 + H+ + NADH + Zymosterol intermediate 2  (endoplasmic reticulum)
   Genes: MSMO1 or NSDHL

19. C-3 sterol dehydrogenase (4-methylzymosterol), EC 5.3.3.1
   4 Methylzymosterol intermediate 1 + NAD+ => 4 Methylzymosterol intermediate 2 + CO2 + H+ + NADH  (endoplasmic reticulum)
   Genes: NSDHL

20. Hydroxymethylglutaryl-CoA lyase, EC 4.1.3.4
   Hydroxymethylglutaryl CoA => Acetoacetate + Acetyl-CoA  (peroxisome/glyoxysome)
   Genes: HMGCL

21. Cytochrome P450 lanosterol 14-alpha-demethylase
   2 H+ + Lanosterol + 3 NADPH + 3 O2 => 4 4 dimethylcholesta 8 14 24 trienol + Formate + 4 H2O + 3 NADP+  (endoplasmic reticulum)
   Genes: CYP51A1

22. Sterol O-acyltransferase (acyl-Coenzyme A: cholesterol acyltransferase) 1
   R group 2 Coenzyme A homo sapiens + Chsterol c => CoA + Cholesterol ester  (cytosol)
   Genes: SOAT1

23. Sterol O-acyltransferase (acyl-Coenzyme A: cholesterol acyltransferase) 1
   R group 1 Coenzyme A homo sapiens + Chsterol c => CoA + Cholesterol ester  (cytosol)
   Genes: SOAT1

24. Squalene synthase, EC 2.5.1.21
   2 Farnesyl diphosphate + H+ + NADPH => NADP+ + 2 Diphosphate + Squalene  (endoplasmic reticulum)
   Genes: FDFT1

25. Squalene epoxidase  endoplasmic reticular  NADP, EC 1.14.13.132, 1.14.99.7, 1.14.14.17
   H+ + NADPH + O2 + Squalene => S Squalene 2 3 epoxide + H2O + NADP+  (endoplasmic reticulum)
   Genes: SQLE

26. Hydroxymethylglutaryl CoA synthase  mitochondrial, EC 2.3.3.10
   Acetoacetyl-CoA + Acetyl-CoA + H2O => CoA + H+ + Hydroxymethylglutaryl CoA  (mitochondria)
   Genes: HMGCS2

27. Hydroxymethylglutaryl-CoA lyase, EC 4.1.3.4
   Hydroxymethylglutaryl CoA => Acetoacetate + Acetyl-CoA  (mitochondria)
   Genes: HMGCL or HMGCLL1